Urea cycle in Bacteroides intestinalis KLE1704
Subsystem of AGORA2 Bacteroides intestinalis KLE1704, a genome-scale metabolic model of Bacteroides intestinalis KLE1704, version 2.01. It holds 4 reactions and 4 genes.

1. Acetylornithine deacetylase, reversible (ACODAr), EC 3.5.1.14, 3.5.1.16
   N(2)-acetyl-L-ornithine + H2O <=> Acetate + Ornithine  (cytosol)
   Genes: Bacteroides_intestinalis_KLE1704__.RAST.CDS.4573

2. N-acetyl-g-glutamyl-phosphate reductase (AGPR), EC 1.2.1.38
   2-acetamido-5-oxopentanoate + NADP+ + phosphate <=> N-acetyl-L-gamma-glutamyl phosphate(3-) + H+ + NADPH  (cytosol)
   Genes: Bacteroides_intestinalis_KLE1704__.RAST.CDS.1428

3. Arginase (ARGN), EC 3.5.3.1
   L-arginine + H2O => Ornithine + Urea  (cytosol)
   Genes: Bacteroides_intestinalis_KLE1704__.RAST.CDS.5512 or Bacteroides_intestinalis_KLE1704__.RAST.CDS.2310

4. L-Glutamate 5-Semialdehyde Dehydratase (Spontaneous) (G5SADs)
   L-Glutamate 5-semialdehyde => 1-Pyrroline-5-carboxylate + H2O + H+  (cytosol)

Genes: Bacteroides_intestinalis_KLE1704__.RAST.CDS.4573, Bacteroides_intestinalis_KLE1704__.RAST.CDS.1428, Bacteroides_intestinalis_KLE1704__.RAST.CDS.5512, Bacteroides_intestinalis_KLE1704__.RAST.CDS.2310